Glycerophospholipid metabolism in Campylobacter concisus ATCC 33237
Subsystem of EMBL GEMs Campylobacter concisus ATCC 33237, a genome-scale metabolic model of Campylobacter concisus ATCC 33237. It holds 76 reactions and 8 genes.
The model file names no subsystems; reactions are grouped by the subsystem or pathway that their identifiers have in BiGG, VMH, KEGG or MetaCyc, so a group may be only a fragment of its pathway.

reaction | equation | compartment | EC | gene rule | PMID
2AGPEAT120: 2-acyl-glycerophospho-ethanolamine acyltransferase (n-C12:0) | 2-Acyl-sn-glycero-3-phosphoethanolamine (n-C12:0) + ATP + Dodecanoate (n-C12:0) → AMP + Phosphatidylethanolamine (didodecanoyl, n-C12:0) + Diphosphate | cytosol | - | CCON33237_RS02085 or CCON33237_RS08090 | -
2AGPEAT140: 2-acyl-glycerophospho-ethanolamine acyltransferase (n-C14:0) | 2-Acyl-sn-glycero-3-phosphoethanolamine (n-C14:0) + ATP + Tetradecanoate (n-C14:0) → AMP + Phosphatidylethanolamine (ditetradecanoyl, n-C14:0) + Diphosphate | cytosol | - | CCON33237_RS02085 or CCON33237_RS08090 | -
2AGPEAT160: 2-acyl-glycerophospho-ethanolamine acyltransferase (n-C16:0) | 2-Acyl-sn-glycero-3-phosphoethanolamine (n-C16:0) + ATP + Hexadecanoate (n-C16:0) → AMP + Phosphatidylethanolamine (dihexadecanoyl, n-C16:0) + Diphosphate | cytosol | 2.3.1.40 | CCON33237_RS02085 or CCON33237_RS08090 | -
2AGPEAT161: 2-acyl-glycerophospho-ethanolamine acyltransferase (n-C16:1) | 2-Acyl-sn-glycero-3-phosphoethanolamine (n-C16:1) + ATP + Hexadecenoate (n-C16:1) → AMP + Phosphatidylethanolamine (dihexadec-9enoyl, n-C16:1) + Diphosphate | cytosol | - | CCON33237_RS02085 or CCON33237_RS08090 | -
2AGPEAT180: 2-acyl-glycerophospho-ethanolamine acyltransferase (n-C18:0) | 2-Acyl-sn-glycero-3-phosphoethanolamine (n-C18:0) + ATP + Octadecanoate (n-C18:0) → AMP + Phosphatidylethanolamine (dioctadecanoyl, n-C18:0) + Diphosphate | cytosol | 2.3.1.40 | CCON33237_RS02085 or CCON33237_RS08090 | -
2AGPEAT181: 2-acyl-glycerophospho-ethanolamine acyltransferase (n-C18:1) | 2-Acyl-sn-glycero-3-phosphoethanolamine (n-C18:1) + ATP + Octadecenoate (n-C18:1) → AMP + Phosphatidylethanolamine (dioctadec-11-enoyl, n-C18:1) + Diphosphate | cytosol | - | CCON33237_RS02085 or CCON33237_RS08090 | -
2AGPGAT120: 2-acyl-glycerophospho-glycerol acyltransferase (n-C12:0) | 2-Acyl-sn-glycero-3-phosphoglycerol (n-C12:0) + ATP + Dodecanoate (n-C12:0) → AMP + Phosphatidylglycerol (didodecanoyl, n-C12:0) + Diphosphate | cytosol | - | CCON33237_RS02085 or CCON33237_RS08090 | -
2AGPGAT140: 2-acyl-glycerophospho-glycerol acyltransferase (n-C14:0) | 2-Acyl-sn-glycero-3-phosphoglycerol (n-C14:0) + ATP + Tetradecanoate (n-C14:0) → AMP + Phosphatidylglycerol (ditetradecanoyl, n-C14:0) + Diphosphate | cytosol | - | CCON33237_RS02085 or CCON33237_RS08090 | -
2AGPGAT160: 2-acyl-glycerophospho-glycerol acyltransferase (n-C16:0) | 2-Acyl-sn-glycero-3-phosphoglycerol (n-C16:0) + ATP + Hexadecanoate (n-C16:0) → AMP + Phosphatidylglycerol (dihexadecanoyl, n-C16:0) + Diphosphate | cytosol | - | CCON33237_RS02085 or CCON33237_RS08090 | -
2AGPGAT161: 2-acyl-glycerophospho-glycerol acyltransferase (n-C16:1) | 2-Acyl-sn-glycero-3-phosphoglycerol (n-C16:1) + ATP + Hexadecenoate (n-C16:1) → AMP + Phosphatidylglycerol (dihexadec-9-enoyl, n-C16:1) + Diphosphate | cytosol | - | CCON33237_RS02085 or CCON33237_RS08090 | -
2AGPGAT180: 2-acyl-glycerophospho-glycerol acyltransferase (n-C18:0) | 2-Acyl-sn-glycero-3-phosphoglycerol (n-C18:0) + ATP + Octadecanoate (n-C18:0) → AMP + Phosphatidylglycerol (dioctadecanoyl, n-C18:0) + Diphosphate | cytosol | - | CCON33237_RS02085 or CCON33237_RS08090 | -
2AGPGAT181: 2-acyl-glycerophospho-glycerol acyltransferase (n-C18:1) | 2-Acyl-sn-glycero-3-phosphoglycerol (n-C18:1) + ATP + Octadecenoate (n-C18:1) → AMP + Phosphatidylglycerol (dioctadec-11-enoyl, n-C18:1) + Diphosphate | cytosol | - | CCON33237_RS02085 or CCON33237_RS08090 | -
ACPPAT120: Acyl-(acyl carrier protein):phosphate acyltransferase (C12:0) | Dodecanoyl-ACP (n-C12:0ACP) + H+ + Phosphate → Acyl carrier protein + Dodecanoly-phosphate (n-C12:0) | cytosol | - | plsX | -
APG3PAT120: Acyl-phosphate:glycerol-3-phosphate acyltransferase (C12:0) | Dodecanoly-phosphate (n-C12:0) + Glycerol 3-phosphate → 1-dodecanoyl-sn-glycerol 3-phosphate + H+ + Phosphate | cytosol | - | plsY | -
AGPAT120: 1-tetradecanoyl-sn-glycerol 3-phosphate O-acyltransferase (n-C12:0) | 1-dodecanoyl-sn-glycerol 3-phosphate + Dodecanoyl-ACP (n-C12:0ACP) → Acyl carrier protein + 1,2-didodecanoyl-sn-glycerol 3-phosphate | cytosol | 2.3.1.51 | WP_054196182.1 | -
PAPA120: Phosphatidate phosphatase (n-C12:0) | H2O + 1,2-didodecanoyl-sn-glycerol 3-phosphate → 1,2-Diacyl-sn-glycerol (didodecanoyl, n-C12:0) + Phosphate | cytosol | - | - | -
DAGK120: Diacylglycerol kinase (n-C12:0) | 1,2-Diacyl-sn-glycerol (didodecanoyl, n-C12:0) + ATP → ADP + H+ + 1,2-didodecanoyl-sn-glycerol 3-phosphate | cytosol | - | CCON33237_RS00815 | -
ACPPAT140: Acyl-(acyl carrier protein):phosphate acyltransferase (C14:0) | H+ + Myristoyl-ACP (n-C14:0ACP) + Phosphate → Acyl carrier protein + Tetradecanoyl-phosphate (n-C14:0) | cytosol | - | plsX | -
APG3PAT140: Acyl-phosphate:glycerol-3-phosphate acyltransferase (C14:0) | Glycerol 3-phosphate + Tetradecanoyl-phosphate (n-C14:0) → 1-tetradecanoyl-sn-glycerol 3-phosphate + H+ + Phosphate | cytosol | - | plsY | -
AGPAT140: 1-tetradecanoyl-sn-glycerol 3-phosphate O-acyltransferase (n-C14:0) | 1-tetradecanoyl-sn-glycerol 3-phosphate + Myristoyl-ACP (n-C14:0ACP) → Acyl carrier protein + 1,2-ditetradecanoyl-sn-glycerol 3-phosphate | cytosol | 2.3.1.51 | WP_054196182.1 | -
PAPA140: Phosphatidate phosphatase (n-C14:0) | H2O + 1,2-ditetradecanoyl-sn-glycerol 3-phosphate → 1,2-Diacyl-sn-glycerol (ditetradecanoyl, n-C14:0) + Phosphate | cytosol | - | - | -
DAGK140: Diacylglycerol kinase (n-C14:0) | 1,2-Diacyl-sn-glycerol (ditetradecanoyl, n-C14:0) + ATP → ADP + H+ + 1,2-ditetradecanoyl-sn-glycerol 3-phosphate | cytosol | - | CCON33237_RS00815 | -
ACPPAT141: Acyl-(acyl carrier protein):phosphate acyltransferase (C14:1) | H+ + Phosphate + Cis-tetradec-7-enoyl-[acyl-carrier protein] (n-C14:1) → Acyl carrier protein + Tetradecanoyl-phosphate (n-C14:1) | cytosol | - | plsX | -
APG3PAT141: Acyl-phosphate:glycerol-3-phosphate acyltransferase (C14:1) | Glycerol 3-phosphate + Tetradecanoyl-phosphate (n-C14:1) → 1-tetradec-7-enoyl-sn-glycerol 3-phosphate + H+ + Phosphate | cytosol | - | plsY | -
AGPAT141: 1-tetradec-7-enoyl-sn-glycerol 3-phosphate O-acyltransferase (n-C14:1) | 1-tetradec-7-enoyl-sn-glycerol 3-phosphate + Cis-tetradec-7-enoyl-[acyl-carrier protein] (n-C14:1) → Acyl carrier protein + 1,2-ditetradec-7-enoyl-sn-glycerol 3-phosphate | cytosol | 2.3.1.51 | - | -
PAPA141: Phosphatidate phosphatase (n-C14:1) | H2O + 1,2-ditetradec-7-enoyl-sn-glycerol 3-phosphate → 1,2-Diacyl-sn-glycerol (ditetradec-7-enoyl, n-C14:1) + Phosphate | cytosol | - | - | -
DAGK141: Diacylglycerol kinase (n-C14:1) | 1,2-Diacyl-sn-glycerol (ditetradec-7-enoyl, n-C14:1) + ATP → ADP + H+ + 1,2-ditetradec-7-enoyl-sn-glycerol 3-phosphate | cytosol | - | CCON33237_RS00815 | -
ACPPAT160: Acyl-(acyl carrier protein):phosphate acyltransferase (C16:0) | H+ + Palmitoyl-ACP (n-C16:0ACP) + Phosphate → Acyl carrier protein + Hexadecanoyl-phosphate (n-C16:0) | cytosol | - | plsX | -
APG3PAT160: Acyl-phosphate:glycerol-3-phosphate acyltransferase (C16:0) | Glycerol 3-phosphate + Hexadecanoyl-phosphate (n-C16:0) → 1-hexadecanoyl-sn-glycerol 3-phosphate + H+ + Phosphate | cytosol | - | plsY | -
AGPAT160: 1-hexadecanoyl-sn-glycerol 3-phosphate O-acyltransferase (n-C16:0) | 1-hexadecanoyl-sn-glycerol 3-phosphate + Palmitoyl-ACP (n-C16:0ACP) → Acyl carrier protein + 1,2-dihexadecanoyl-sn-glycerol 3-phosphate | cytosol | 2.3.1.51 | WP_054196182.1 | -
PAPA160: Phosphatidate phosphatase (n-C16:0) | H2O + 1,2-dihexadecanoyl-sn-glycerol 3-phosphate → 1,2-Diacyl-sn-glycerol (dihexadecanoyl, n-C16:0) + Phosphate | cytosol | 3.1.3.4 | - | -
DAGK160: Diacylglycerol kinase (n-C16:0) | 1,2-Diacyl-sn-glycerol (dihexadecanoyl, n-C16:0) + ATP → ADP + H+ + 1,2-dihexadecanoyl-sn-glycerol 3-phosphate | cytosol | 2.7.1.107 | CCON33237_RS00815 | -
ACPPAT161: Acyl-(acyl carrier protein):phosphate acyltransferase (C16:1) | H+ + Cis-hexadec-9-enoyl-[acyl-carrier protein] (n-C16:1) + Phosphate → Acyl carrier protein + Hexadecanoyl-phosphate (n-C16:1) | cytosol | - | plsX | -
APG3PAT161: Acyl-phosphate:glycerol-3-phosphate acyltransferase (C16:1) | Glycerol 3-phosphate + Hexadecanoyl-phosphate (n-C16:1) → 1-hexadec-9-enoyl-sn-glycerol 3-phosphate + H+ + Phosphate | cytosol | - | plsY | -
AGPAT161: 1-hexadec-7-enoyl-sn-glycerol 3-phosphate O-acyltransferase (n-C16:1) | 1-hexadec-9-enoyl-sn-glycerol 3-phosphate + Cis-hexadec-9-enoyl-[acyl-carrier protein] (n-C16:1) → Acyl carrier protein + 1,2-dihexadec-9-enoyl-sn-glycerol 3-phosphate | cytosol | 2.3.1.51 | WP_054196182.1 | -
PAPA161: Phosphatidate phosphatase (n-C16:1) | H2O + 1,2-dihexadec-9-enoyl-sn-glycerol 3-phosphate → 1,2-Diacyl-sn-glycerol (dihexadec-9-enoyl, n-C16:1) + Phosphate | cytosol | - | - | -
DAGK161: Diacylglycerol kinase (n-C16:1) | 1,2-Diacyl-sn-glycerol (dihexadec-9-enoyl, n-C16:1) + ATP → ADP + H+ + 1,2-dihexadec-9-enoyl-sn-glycerol 3-phosphate | cytosol | - | CCON33237_RS00815 | -
ACPPAT180: Acyl-(acyl carrier protein):phosphate acyltransferase (C18:0) | H+ + Octadecanoyl-ACP (n-C18:0ACP) + Phosphate → Acyl carrier protein + Octadecanoyl-phosphate (n-C18:0) | cytosol | - | plsX | -
APG3PAT180: Acyl-phosphate:glycerol-3-phosphate acyltransferase (C18:0) | Glycerol 3-phosphate + Octadecanoyl-phosphate (n-C18:0) → 1-octadecanoyl-sn-glycerol 3-phosphate + H+ + Phosphate | cytosol | - | plsY | -
AGPAT180: 1-octadecanoyl-sn-glycerol 3-phosphate O-acyltransferase (n-C18:0) | 1-octadecanoyl-sn-glycerol 3-phosphate + Octadecanoyl-ACP (n-C18:0ACP) → Acyl carrier protein + 1,2-dioctadecanoyl-sn-glycerol 3-phosphate | cytosol | 2.3.1.51 | WP_054196182.1 | -
PAPA180: Phosphatidate phosphatase (n-C18:0) | H2O + 1,2-dioctadecanoyl-sn-glycerol 3-phosphate → 1,2-Diacyl-sn-glycerol (dioctadecanoyl, n-C18:0) + Phosphate | cytosol | - | - | -
DAGK180: Diacylglycerol kinase (n-C18:0) | 1,2-Diacyl-sn-glycerol (dioctadecanoyl, n-C18:0) + ATP → ADP + H+ + 1,2-dioctadecanoyl-sn-glycerol 3-phosphate | cytosol | - | CCON33237_RS00815 | -
ACPPAT181: Acyl-(acyl carrier protein):phosphate acyltransferase (C18:1) | H+ + Cis-octadec-11-enoyl-[acyl-carrier protein] (n-C18:1) + Phosphate → Acyl carrier protein + Octadecanoyl-phosphate (n-C18:1) | cytosol | - | plsX | -
APG3PAT181: Acyl-phosphate:glycerol-3-phosphate acyltransferase (C18:1) | Glycerol 3-phosphate + Octadecanoyl-phosphate (n-C18:1) → 1-octadec-11-enoyl-sn-glycerol 3-phosphate + H+ + Phosphate | cytosol | - | plsY | -
AGPAT181: 1-octadec-7-enoyl-sn-glycerol 3-phosphate O-acyltransferase (n-C18:1) | 1-octadec-11-enoyl-sn-glycerol 3-phosphate + Cis-octadec-11-enoyl-[acyl-carrier protein] (n-C18:1) → Acyl carrier protein + 1,2-dioctadec-11-enoyl-sn-glycerol 3-phosphate | cytosol | 2.3.1.51 | WP_054196182.1 | -
LPLIPAL2A141: Lysophospholipase L2 (2-acylglycerophosphotidate, n-C14:1) | 2-tetradec-7-enoyl-sn-glycerol 3-phosphate + H2O → Glycerol 3-phosphate + 2 H+ + Tetradecenoate (n-C14:1) | cytosol | 3.1.1.5 | - | -
G3PD1: Glycerol-3-phosphate dehydrogenase (NAD) | Glycerol 3-phosphate + NAD+ ⇌ Dihydroxyacetone phosphate + H+ + NADH | cytosol | 1.1.1.94 | CCON33237_RS05240 | -
2AGPEAT141: 2-acyl-glycerophospho-ethanolamine acyltransferase (n-C14:1) | 2-Acyl-sn-glycero-3-phosphoethanolamine (n-C14:1) + ATP + Tetradecenoate (n-C14:1) → AMP + Phosphatidylethanolamine (ditetradec-7-enoyl, n-C14:1) + Diphosphate | cytosol | - | CCON33237_RS02085 or CCON33237_RS08090 | -
2AGPGAT141: 2-acyl-glycerophospho-glycerol acyltransferase (n-C14:1) | 2-Acyl-sn-glycero-3-phosphoglycerol (n-C14:1) + ATP + Tetradecenoate (n-C14:1) → AMP + Phosphatidylglycerol (ditetradec-7-enoyl, n-C14:1) + Diphosphate | cytosol | - | CCON33237_RS02085 or CCON33237_RS08090 | -
PLIPA1A141pp: Phospholipase A1 (phosphatidate, n-C14:1) (periplasm) | H2O + 1,2-ditetradec-7-enoyl-sn-glycerol 3-phosphate → 2-tetradec-7-enoyl-sn-glycerol 3-phosphate + Tetradecenoate (n-C14:1) | periplasm | 3.1.1.32 | WP_054197432.1 | -
PLIPA1E120pp: Phospholipase A1 (phosphatidylethanolamine, n-C12:0) (periplasm) | H2O + Phosphatidylethanolamine (didodecanoyl, n-C12:0) → 2-Acyl-sn-glycero-3-phosphoethanolamine (n-C12:0) + Dodecanoate (n-C12:0) + H+ | periplasm | - | WP_054197432.1 | -
PLIPA1E140pp: Phospholipase A1 (phosphatidylethanolamine, n-C14:0) (periplasm) | H2O + Phosphatidylethanolamine (ditetradecanoyl, n-C14:0) → 2-Acyl-sn-glycero-3-phosphoethanolamine (n-C14:0) + H+ + Tetradecanoate (n-C14:0) | periplasm | - | WP_054197432.1 | -
PLIPA1E141pp: Phospholipase A1 (phosphatidylethanolamine, n-C14:1) (periplasm) | H2O + Phosphatidylethanolamine (ditetradec-7-enoyl, n-C14:1) → 2-Acyl-sn-glycero-3-phosphoethanolamine (n-C14:1) + H+ + Tetradecenoate (n-C14:1) | periplasm | - | WP_054197432.1 | -
PLIPA1E160pp: Phospholipase A1 (phosphatidylethanolamine, n-C16:0) (periplasm) | H2O + Phosphatidylethanolamine (dihexadecanoyl, n-C16:0) → 2-Acyl-sn-glycero-3-phosphoethanolamine (n-C16:0) + H+ + Hexadecanoate (n-C16:0) | periplasm | 3.1.1.32 | WP_054197432.1 | -
PLIPA1E161pp: Phospholipase A1 (phosphatidylethanolamine, n-C16:1) (periplasm) | H2O + Phosphatidylethanolamine (dihexadec-9enoyl, n-C16:1) → 2-Acyl-sn-glycero-3-phosphoethanolamine (n-C16:1) + H+ + Hexadecenoate (n-C16:1) | periplasm | - | WP_054197432.1 | -
PLIPA1E180pp: Phospholipase A1 (phosphatidylethanolamine, n-C18:0) (periplasm) | H2O + Phosphatidylethanolamine (dioctadecanoyl, n-C18:0) → 2-Acyl-sn-glycero-3-phosphoethanolamine (n-C18:0) + H+ + Octadecanoate (n-C18:0) | periplasm | 3.1.1.32 | WP_054197432.1 | -
PLIPA1E181pp: Phospholipase A1 (phosphatidylethanolamine, n-C18:1) (periplasm) | H2O + Phosphatidylethanolamine (dioctadec-11-enoyl, n-C18:1) → 2-Acyl-sn-glycero-3-phosphoethanolamine (n-C18:1) + H+ + Octadecenoate (n-C18:1) | periplasm | - | WP_054197432.1 | -
PLIPA1G120pp: Phospholipase A1 (phosphatidylglycerol, n-C12:0) (periplasm) | H2O + Phosphatidylglycerol (didodecanoyl, n-C12:0) → 2-Acyl-sn-glycero-3-phosphoglycerol (n-C12:0) + Dodecanoate (n-C12:0) + H+ | periplasm | - | WP_054197432.1 | -
PLIPA1G140pp: Phospholipase A1 (phosphatidylglycerol, n-C14:0) (periplasm) | H2O + Phosphatidylglycerol (ditetradecanoyl, n-C14:0) → 2-Acyl-sn-glycero-3-phosphoglycerol (n-C14:0) + H+ + Tetradecanoate (n-C14:0) | periplasm | - | WP_054197432.1 | -
PLIPA1G141pp: Phospholipase A1 (phosphatidylglycerol, n-C14:1) (periplasm) | H2O + Phosphatidylglycerol (ditetradec-7-enoyl, n-C14:1) → 2-Acyl-sn-glycero-3-phosphoglycerol (n-C14:1) + H+ + Tetradecenoate (n-C14:1) | periplasm | - | WP_054197432.1 | -
PLIPA1G160pp: Phospholipase A1 (phosphatidylglycerol, n-C16:0) (periplasm) | H2O + Phosphatidylglycerol (dihexadecanoyl, n-C16:0) → 2-Acyl-sn-glycero-3-phosphoglycerol (n-C16:0) + H+ + Hexadecanoate (n-C16:0) | periplasm | - | WP_054197432.1 | -
PLIPA1G161pp: Phospholipase A1 (phosphatidylglycerol, n-C16:1) (periplasm) | H2O + Phosphatidylglycerol (dihexadec-9-enoyl, n-C16:1) → 2-Acyl-sn-glycero-3-phosphoglycerol (n-C16:1) + H+ + Hexadecenoate (n-C16:1) | periplasm | - | WP_054197432.1 | -
PLIPA1G180pp: Phospholipase A1 (phosphatidylglycerol, n-C18:0) (periplasm) | H2O + Phosphatidylglycerol (dioctadecanoyl, n-C18:0) → 2-Acyl-sn-glycero-3-phosphoglycerol (n-C18:0) + H+ + Octadecanoate (n-C18:0) | periplasm | - | WP_054197432.1 | -
PLIPA1G181pp: Phospholipase A1 (phosphatidylglycerol, n-C18:1) (periplasm) | H2O + Phosphatidylglycerol (dioctadec-11-enoyl, n-C18:1) → 2-Acyl-sn-glycero-3-phosphoglycerol (n-C18:1) + H+ + Octadecenoate (n-C18:1) | periplasm | - | WP_054197432.1 | -
PLIPA2A120pp: Phospholipase A2 (phosphatidate, n-C12:0) (periplasm) | H2O + 1,2-didodecanoyl-sn-glycerol 3-phosphate → 1-dodecanoyl-sn-glycerol 3-phosphate + Dodecanoate (n-C12:0) + H+ | periplasm | 3.1.1.4 | WP_054197432.1 | -
LPLIPAL1A120pp: Lysophospholipase L1 (2-acylglycerophosphotidate, n-C12:0) (periplasm) | 1-dodecanoyl-sn-glycerol 3-phosphate + H2O → Dodecanoate (n-C12:0) + Glycerol 3-phosphate + H+ | periplasm | 3.1.1.5 | - | -
PLIPA2A140pp: Phospholipase A2 (phosphatidate, n-C14:0) (periplasm) | H2O + 1,2-ditetradecanoyl-sn-glycerol 3-phosphate → 1-tetradecanoyl-sn-glycerol 3-phosphate + H+ + Tetradecanoate (n-C14:0) | periplasm | 3.1.1.4 | WP_054197432.1 | -
LPLIPAL1A140pp: Lysophospholipase L1 (2-acylglycerophosphotidate, n-C14:0) (periplasm) | 1-tetradecanoyl-sn-glycerol 3-phosphate + H2O → Glycerol 3-phosphate + H+ + Tetradecanoate (n-C14:0) | periplasm | 3.1.1.5 | - | -
PLIPA2A160pp: Phospholipase A2 (phosphatidate, n-C16:0) (periplasm) | H2O + 1,2-dihexadecanoyl-sn-glycerol 3-phosphate → 1-hexadecanoyl-sn-glycerol 3-phosphate + H+ + Hexadecanoate (n-C16:0) | periplasm | 3.1.1.4 | WP_054197432.1 | -
LPLIPAL1A160pp: Lysophospholipase L1 (2-acylglycerophosphotidate, n-C16:0) (periplasm) | 1-hexadecanoyl-sn-glycerol 3-phosphate + H2O → Glycerol 3-phosphate + H+ + Hexadecanoate (n-C16:0) | periplasm | 3.1.1.5 | - | -
PLIPA2A161pp: Phospholipase A2 (phosphatidate, n-C16:1) (periplasm) | H2O + 1,2-dihexadec-9-enoyl-sn-glycerol 3-phosphate → 1-hexadec-9-enoyl-sn-glycerol 3-phosphate + H+ + Hexadecenoate (n-C16:1) | periplasm | - | WP_054197432.1 | -
LPLIPAL1A161pp: Lysophospholipase L1 (2-acylglycerophosphotidate, n-C16:1) (periplasm) | 1-hexadec-9-enoyl-sn-glycerol 3-phosphate + H2O → Glycerol 3-phosphate + H+ + Hexadecenoate (n-C16:1) | periplasm | - | - | -
PLIPA2A180pp: Phospholipase A2 (phosphatidate, n-C18:0) (periplasm) | H2O + 1,2-dioctadecanoyl-sn-glycerol 3-phosphate → 1-octadecanoyl-sn-glycerol 3-phosphate + H+ + Octadecanoate (n-C18:0) | periplasm | 3.1.1.4 | WP_054197432.1 | -
LPLIPAL1A180pp: Lysophospholipase L1 (2-acylglycerophosphotidate, n-C18:0) (periplasm) | 1-octadecanoyl-sn-glycerol 3-phosphate + H2O → Glycerol 3-phosphate + H+ + Octadecanoate (n-C18:0) | periplasm | 3.1.1.5 | - | -
PLIPA2A181pp: Phospholipase A2 (phosphatidate, n-C18:1) (periplasm) | H2O + 1,2-dioctadec-11-enoyl-sn-glycerol 3-phosphate → 1-octadec-11-enoyl-sn-glycerol 3-phosphate + H+ + Octadecenoate (n-C18:1) | periplasm | - | WP_054197432.1 | -
LPLIPAL1A181pp: Lysophospholipase L1 (2-acylglycerophosphotidate, n-C18:1) (periplasm) | 1-octadec-11-enoyl-sn-glycerol 3-phosphate + H2O → Glycerol 3-phosphate + H+ + Octadecenoate (n-C18:1) | periplasm | - | - | -

Genes: CCON33237_RS02085, CCON33237_RS08090, plsX, WP_054196182.1, plsY, CCON33237_RS00815, CCON33237_RS05240, WP_054197432.1